Styrene degradation - Mycobacterium avium subsp. avium
KEGG pathway mavm00643
Organism: Mycobacterium avium subsp. avium (Prokaryotes > Bacteria > Actinomycetota > Mycobacterium)
Genes are placed on KEGG's reference pathway by orthology. The organism may not use every step.
Only part of this genome's gene assignments is listed here.
Class: Metabolism > Xenobiotics biodegradation and metabolism

Reactions
  Homogentisate => 4-Maleylacetoacetate. Homogentisate + Oxygen <=> 4-Maleylacetoacetate (R02519, EC 1.13.11.5). Catalysed by homogentisate 1,2-dioxygenase: hmgA (MAA44156_00671).
  Acrylamide => Acrylic acid. Acrylic acid + Ammonia <=> Acrylamide + H2O (R05551, EC 3.5.1.4). Catalysed by amidase: nylA_1 (MAA44156_00595), nylA_2 (MAA44156_02059), gatA_2 (MAA44156_02370), nylA_3 (MAA44156_02849).
  Phenylacetaldehyde => Phenylacetic acid. Phenylacetaldehyde + NAD+ + H2O <=> Phenylacetic acid + NADH + H+ (R02536, EC 1.2.1.39). Catalysed by phenylacetaldehyde dehydrogenase: feaB_3 (MAA44156_02308).
  2-Phenylacetamide => Phenylacetic acid. 2-Phenylacetamide + H2O <=> Phenylacetic acid + Ammonia (R02540, EC 3.5.1.4). Catalysed by amidase: nylA_1, nylA_2, gatA_2, nylA_3.
